kojibiose degradation in an organism or community that the file does not name
Subsystem of filtered-Reactions.tbl (DriesClose/Validation-PaRMMoSaHN), a genome-scale metabolic model of an organism or community that the file does not name. It holds 4 reactions and 3 genes.

1. 2-alpha-D-glucosyl-D-glucose:phosphate beta-D-glucosyltransferase (rxn05025_c0), EC 2.4.1.230
   Phosphate + 2-alpha-D-Glucosyl-D-glucose -> D-Glucose + beta-D-Glucose 1-phosphate  (cytosol)
   Genes: EABAIN_02355 or EABAIN_09045
   KEGG R07264; MetaNetX MNXR110947

2. beta-D-Glucose 1-phosphate 1,6-phosphomutase (rxn01967_c0), EC 5.4.2.6
   beta-D-Glucose 1-phosphate <-> beta-D-Glucose 6-phosphate  (cytosol)
   Genes: EABAIN_02360
   KEGG R02728; MetaNetX MNXR102549

3. 2-alpha-D-glucosyl-D-glucose:phosphate beta-D-glucosyltransferase (rxn15664_c0), EC 2.4.1.230
   Phosphate + 2-alpha-D-Glucosyl-D-glucose -> beta-D-Glucose + beta-D-Glucose 1-phosphate  (cytosol)
   Genes: EABAIN_02355 or EABAIN_09045

4. 2-alpha-D-glucosyl-D-glucose:phosphate beta-D-glucosyltransferase (rxn15665_c0), EC 2.4.1.230
   Phosphate + 2-alpha-D-Glucosyl-D-glucose -> beta-D-Glucose 1-phosphate + ALPHA-D-GLUCOSE  (cytosol)
   Genes: EABAIN_02355 or EABAIN_09045